One subsystem of AGORA2 Campylobacter jejuni subsp jejuni CG8486, a genome-scale metabolic model of Campylobacter jejuni subsp jejuni CG8486, version 2.01: 7 reactions and 4 genes.

- Acetyl-CoA + L-glutamate -> N-acetyl-L-glutamate(2-) + Coenzyme A + proton in the cytosol. N-acetylglutamate synthase (EC 2.3.1.1), encoded by 398000.3.1008.peg.
- N(2)-acetyl-L-ornithine + Water <-> Acetate + Ornithine in the cytosol. Acetylornithine deacetylase, reversible (EC 3.5.1.14, 3.5.1.16), encoded by 398000.3.1010_8.peg.
- Carbamoyl phosphate + Ornithine <-> L-citrulline + proton + hydrogenphosphate in the cytosol. ornithine carbamoyltransferase (EC 2.1.3.3), encoded by 398000.3.629_21.peg.
- proton + Ornithine -> Carbon dioxide + Putrescine in the cytosol. Ornithine Decarboxylase (EC 4.1.1.17), no gene assigned.
- S-Adenosylmethioninamine + Putrescine -> 5-Methylthioadenosine + proton + Spermidine in the cytosol. Spermidine Synthase (EC 2.5.1.16), no gene assigned.
- 2-acetamido-5-oxopentanoate + Nicotinamide adenine dinucleotide phosphate + hydrogenphosphate <-> N-acetyl-L-gamma-glutamyl phosphate(3-) + proton + Nicotinamide adenine dinucleotide phosphate - reduced in the cytosol. N-acetyl-g-glutamyl-phosphate reductase (EC 1.2.1.38), encoded by 398000.3.1009.peg.
- L-Glutamate 5-semialdehyde -> 1-Pyrroline-5-carboxylate + Water + proton in the cytosol. L-Glutamate 5-Semialdehyde Dehydratase (Spontaneous), no gene assigned.

Subsystem: Urea cycle